Cardiolipin Biosynthesis CL(18:1(11Z)/17:0/18:1(11Z)/17:0) (SMP0670693)

Organism: Escherichia coli (strain ATCC 55124 / KO11)
Category: Metabolite Pathway / Metabolic
Propagated by homology from SMP0631128

Summary
Phospholipids are membrane components in E. coli. The major phospholipids of E. coli are phosphatidylethanolamine, phosphatidylglycerol, and cardiolipin. All phospholipids contain sn-glycerol-3-phosphate esterified with fatty acids at the sn-1 and sn-2 positions. The reaction starts from a glycerone phosphate (dihydroxyacetone phosphate) produced in glycolysis. The glycerone phosphate is transformed into an sn-glycerol 3-phosphate (glycerol 3 phosphate) by NADPH-driven glycerol-3-phosphate dehydrogenase. sn-Glycerol 3-phosphate is transformed to a 1-acyl-sn-glycerol 3-phosphate (lysophosphatidic acid). This can be achieved by an sn-glycerol-3-phosphate acyltransferase that interacts either with a long-chain acyl-CoA or with an acyl-[acp]. The 1-acyl-sn-glycerol 3-phosphate is transformed into a 1,2-diacyl-sn-glycerol 3-phosphate (phosphatidic acid) through a 1-acylglycerol-3-phosphate O-acyltransferase. This compound is then converted into a CPD-diacylglycerol through a CTP phosphatidate cytididyltransferase. CPD-diacylglycerol can be transformed either into an L-1-phosphatidylserine or an L-1-phosphatidylglycerol-phosphate through a phosphatidylserine synthase or a phosphatidylglycerophosphate synthase, respectively. The L-1-phosphatidylserine transforms into L-1-phosphatidylethanolamine through a phosphatidylserine decarboxylase. On the other hand, L-1-phosphatidylglycerol-phosphate gets transformed into an L-1-phosphatidyl-glycerol through a phosphatidylglycerophosphatase. These 2 products combine to produce a cardiolipin and an ethanolamine. The L-1 phosphatidyl-glycerol can also interact with cardiolipin synthase resulting in a glycerol and a cardiolipin.